One subsystem of iJN1463 (areias03/tmCOM), a genome-scale metabolic model of an organism or community that the file does not name: 103 reactions.
The model file names no subsystems; reactions are grouped by the subsystem or pathway that their identifiers have in BiGG, VMH, KEGG or MetaCyc, so a group may be only a fragment of its pathway.

reaction | equation | compartment | EC | gene rule | PMID
Ethanolamine ammonia-lyase | Ethanolamine → Acetaldehyde + Ammonium | cytosol | 4.3.1.7 | - | -
Fatty-acid-CoA ligase (decanoate transport via vectoral Co-A coupling) | ATP C10H12N5O13P3 [cytosol] + CoA [cytosol] + Decanoate (n-C10:0) [periplasm] + H+ [periplasm] → AMP C10H12N5O7P [cytosol] + Decanoyl-CoA (n-C10:0CoA) [cytosol] + H+ [cytosol] + Diphosphate [cytosol] | several | - | - | -
Fatty-acid-CoA thioesterase (decanoate) | Decanoyl-CoA (n-C10:0CoA) + H2O → CoA + Decanoate (n-C10:0) + H+ | cytosol | 3.1.2.2 | - | -
Fatty-acid-CoA ligase (dodecanoate transport via vectoral Co-A coupling) | ATP C10H12N5O13P3 [cytosol] + CoA [cytosol] + Dodecanoate (n-C12:0) [periplasm] + H+ [periplasm] → AMP C10H12N5O7P [cytosol] + Dodecanoyl-CoA (n-C12:0CoA) [cytosol] + H+ [cytosol] + Diphosphate [cytosol] | several | - | - | -
Fatty-acid-CoA thioesterase (dodecanoate) | Dodecanoyl-CoA (n-C12:0CoA) + H2O → CoA + Dodecanoate (n-C12:0) + H+ | cytosol | 3.1.2.2 | - | -
Fatty-acid-CoA ligase (tetradecanoate transport via vectoral Co-A coupling) | ATP C10H12N5O13P3 [cytosol] + CoA [cytosol] + H+ [periplasm] + Tetradecanoate (n-C14:0) [periplasm] → AMP C10H12N5O7P [cytosol] + H+ [cytosol] + Diphosphate [cytosol] + Tetradecanoyl-CoA (n-C14:0CoA) [cytosol] | several | - | - | -
Fatty-acid-CoA thioesterase (tetradecanoate) | H2O + Tetradecanoyl-CoA (n-C14:0CoA) → CoA + H+ + Tetradecanoate (n-C14:0) | cytosol | 3.1.2.2 | - | -
Fatty-acid-CoA ligase (tetradecenoate transport via vectoral Co-A coupling) | ATP C10H12N5O13P3 [cytosol] + CoA [cytosol] + H+ [periplasm] + Tetradecenoate (n-C14:1) [periplasm] → AMP C10H12N5O7P [cytosol] + H+ [cytosol] + Diphosphate [cytosol] + Tetradecenoyl-CoA (n-C14:1CoA) [cytosol] | several | - | - | -
Fatty-acid-CoA thioesterase (tetradecenoate) | H2O + Tetradecenoyl-CoA (n-C14:1CoA) → CoA + H+ + Tetradecenoate (n-C14:1) | cytosol | - | - | -
Fatty-acid-CoA ligase (hexadecanoate transport via vectoral Co-A coupling) | ATP C10H12N5O13P3 [cytosol] + CoA [cytosol] + H+ [periplasm] + Hexadecanoate (n-C16:0) [periplasm] → AMP C10H12N5O7P [cytosol] + H+ [cytosol] + Palmitoyl-CoA (n-C16:0CoA) [cytosol] + Diphosphate [cytosol] | several | - | - | -
Fatty-acid-CoA thioesterase (hexadecanoate) | H2O + Palmitoyl-CoA (n-C16:0CoA) → CoA + H+ + Hexadecanoate (n-C16:0) | cytosol | 3.1.2.2, 3.1.2.22 | - | -
Fatty-acid-CoA ligase (hexadecenoate transport via vectoral Co-A coupling) | ATP C10H12N5O13P3 [cytosol] + CoA [cytosol] + H+ [periplasm] + Hexadecenoate (n-C16:1) [periplasm] → AMP C10H12N5O7P [cytosol] + H+ [cytosol] + Hexadecenoyl-CoA (n-C16:1CoA) [cytosol] + Diphosphate [cytosol] | several | - | - | -
Fatty-acid-CoA thioesterase (hexadecenoate) | H2O + Hexadecenoyl-CoA (n-C16:1CoA) → CoA + H+ + Hexadecenoate (n-C16:1) | cytosol | - | - | -
Fatty-acid-CoA ligase (octadecanoate transport via vectoral Co-A coupling) | ATP C10H12N5O13P3 [cytosol] + CoA [cytosol] + H+ [periplasm] + Octadecanoate (n-C18:0) [periplasm] → AMP C10H12N5O7P [cytosol] + H+ [cytosol] + Diphosphate [cytosol] + Stearoyl-CoA (n-C18:0CoA) [cytosol] | several | - | - | -
Fatty-acid-CoA thioesterase (octadecanoate) | H2O + Stearoyl-CoA (n-C18:0CoA) → CoA + H+ + Octadecanoate (n-C18:0) | cytosol | 3.1.2.2 | - | -
Fatty-acid-CoA ligase (octadecenoate transport via vectoral Co-A coupling) | ATP C10H12N5O13P3 [cytosol] + CoA [cytosol] + H+ [periplasm] + Octadecenoate (n-C18:1) [periplasm] → AMP C10H12N5O7P [cytosol] + H+ [cytosol] + Octadecenoyl-CoA (n-C18:1CoA) [cytosol] + Diphosphate [cytosol] | several | - | - | -
Fatty-acid-CoA thioesterase (octadecenoate) | H2O + Octadecenoyl-CoA (n-C18:1CoA) → CoA + H+ + Octadecenoate (n-C18:1) | cytosol | - | - | -
Fatty-acid-CoA ligase (hexanoate transport via vectoral Co-A coupling) | ATP C10H12N5O13P3 [cytosol] + CoA [cytosol] + H+ [periplasm] + Hexanoate (n-C6:0) [periplasm] → AMP C10H12N5O7P [cytosol] + H+ [cytosol] + Hexanoyl-CoA (n-C6:0CoA) [cytosol] + Diphosphate [cytosol] | several | - | - | -
Fatty-acid-CoA thioesterase (hexanoate) | H2O + Hexanoyl-CoA (n-C6:0CoA) → CoA + H+ + Hexanoate (n-C6:0) | cytosol | - | - | -
Fatty-acid-CoA ligase (octanoate transport via vectoral Co-A coupling) | ATP C10H12N5O13P3 [cytosol] + CoA [cytosol] + H+ [periplasm] + Octanoate (n-C8:0) [periplasm] → AMP C10H12N5O7P [cytosol] + H+ [cytosol] + Octanoyl-CoA (n-C8:0CoA) [cytosol] + Diphosphate [cytosol] | several | - | - | -
Fatty-acid-CoA thioesterase (octanoate) | H2O + Octanoyl-CoA (n-C8:0CoA) → CoA + H+ + Octanoate (n-C8:0) | cytosol | - | - | -
Glucosamine-1-phosphate N-acetyltransferase | Acetyl-CoA + D-Glucosamine 1-phosphate → N-Acetyl-D-glucosamine 1-phosphate + CoA + H+ | cytosol | 2.3.1.157, 2.3.1.4 | - | -
UDP-N-acetylglucosamine diphosphorylase | N-Acetyl-D-glucosamine 1-phosphate + H+ + UTP C9H11N2O15P3 → Diphosphate + UDP-N-acetyl-D-glucosamine | cytosol | 2.7.7.23 | - | -
UDP-N-acetylglucosamine 2-epimerase | UDP-N-acetyl-D-glucosamine ⇌ UDP-N-acetyl-D-mannosamine | cytosol | 5.1.3.14 | - | -
UDP-N-acetylglucosamine 1-carboxyvinyltransferase | Phosphoenolpyruvate + UDP-N-acetyl-D-glucosamine → Phosphate + UDP-N-acetyl-3-O-(1-carboxyvinyl)-D-glucosamine | cytosol | 2.5.1.7 | - | -
UDP-N-acetylenolpyruvoylglucosamine reductase | H+ + NADPH + UDP-N-acetyl-3-O-(1-carboxyvinyl)-D-glucosamine → NADP+ + UDP-N-acetylmuramate | cytosol | 1.3.1.98 | - | -
UDP-N-acetylmuramoyl-L-alanine synthetase | L-Alanine + ATP C10H12N5O13P3 + UDP-N-acetylmuramate → ADP C10H12N5O10P2 + H+ + Phosphate + UDP-N-acetylmuramoyl-L-alanine | cytosol | 6.3.2.8 | - | -
UDP-N-acetylmuramoyl-L-alanyl-D-glutamate synthetase | ATP C10H12N5O13P3 + D-Glutamate + UDP-N-acetylmuramoyl-L-alanine → ADP C10H12N5O10P2 + H+ + Phosphate + UDP-N-acetylmuramoyl-L-alanyl-D-glutamate | cytosol | 6.3.2.9 | - | -
UDP-N-acetylmuramoyl-L-alanyl-D-glutamyl-meso-2,6-diaminopimelate synthetase | Meso-2,6-Diaminoheptanedioate + ATP C10H12N5O13P3 + UDP-N-acetylmuramoyl-L-alanyl-D-glutamate → ADP C10H12N5O10P2 + H+ + Phosphate + UDP-N-acetylmuramoyl-L-alanyl-D-gamma-glutamyl-meso-2,6-diaminopimelate | cytosol | 6.3.2.13 | - | -
UDP-N-acetylmuramoyl-L-alanyl-D-glutamyl-meso-2,6-diaminopimeloyl-D-alanyl-D-alanine synthetase | D-Alanyl-D-alanine + ATP C10H12N5O13P3 + UDP-N-acetylmuramoyl-L-alanyl-D-gamma-glutamyl-meso-2,6-diaminopimelate → ADP C10H12N5O10P2 + H+ + Phosphate + UDP-N-acetylmuramoyl-L-alanyl-D-glutamyl-meso-2,6-diaminopimeloyl-D-alanyl-D-alanine | cytosol | 6.3.2.10 | - | -
Phospho-N-acetylmuramoyl-pentapeptide-transferase (meso-2,6-diaminopimelate) | Undecaprenyl phosphate + UDP-N-acetylmuramoyl-L-alanyl-D-glutamyl-meso-2,6-diaminopimeloyl-D-alanyl-D-alanine → Undecaprenyl-diphospho-N-acetylmuramoyl-L-alanyl-D-glutamyl-meso-2,6-diaminopimeloyl-D-alanyl-D-alanine + UMP C9H11N2O9P | cytosol | 2.7.8.13 | - | -
UDP-N-acetylglucosamine-N-acetylmuramyl-(pentapeptide)pyrophosphoryl-undecaprenol N-acetylglucosamine transferase | UDP-N-acetyl-D-glucosamine + Undecaprenyl-diphospho-N-acetylmuramoyl-L-alanyl-D-glutamyl-meso-2,6-diaminopimeloyl-D-alanyl-D-alanine → H+ + Undecaprenyl-diphospho-N-acetylmuramoyl-(N-acetylglucosamine)-L-ala-D-glu-meso-2,6-diaminopimeloyl-D-ala-D-ala + UDP C9H11N2O12P2 | cytosol | 2.4.1.227 | - | -
UDP-N-acetylglucosamine:undecaprenylphosphate N-acetylglucosamine -1-phosphate transferase | UDP-N-acetyl-D-glucosamine + Undecaprenyl phosphate → UMP C9H11N2O9P + Undecaprenyl diphospho N-acetyl-glucosamine | cytosol | - | - | -
Glucose-1-phosphate thymidylyltransferase | DTTP C10H13N2O14P3 + D-Glucose 1-phosphate + H+ → DTDPglucose + Diphosphate | cytosol | 2.7.7.24 | - | -
DTDPglucose 4,6-dehydratase | DTDPglucose → DTDP-4-dehydro-6-deoxy-D-glucose + H2O | cytosol | 4.2.1.46 | - | -
DTDP-4-dehydrorhamnose 3,5-epimerase | DTDP-4-dehydro-6-deoxy-D-glucose → DTDP-4-dehydro-6-deoxy-L-mannose | cytosol | 5.1.3.13 | - | -
DTDP-4-dehydrorhamnose reductase | DTDP-4-dehydro-6-deoxy-L-mannose + H+ + NADPH → DTDP-L-rhamnose + NADP+ | cytosol | 1.1.1.133 | - | -
UTP-glucose-1-phosphate uridylyltransferase (irreversible) | D-Glucose 1-phosphate + H+ + UTP C9H11N2O15P3 → Diphosphate + UDPglucose | cytosol | 2.7.7.64, 2.7.7.9 | - | -
Glutamine-fructose-6-phosphate transaminase | D-Fructose 6-phosphate + L-Glutamine → D-Glucosamine 6-phosphate + L-Glutamate | cytosol | 2.6.1.16 | - | -
Phosphoglucosamine mutase | D-Glucosamine 1-phosphate ⇌ D-Glucosamine 6-phosphate | cytosol | 5.4.2.10 | - | -
Glutamate racemase | D-Glutamate ⇌ L-Glutamate | cytosol | 5.1.1.3 | - | -
Mannose-1-phosphate guanylyltransferase (GDP) | GDP C10H12N5O11P2 + H+ + D-Mannose 1-phosphate → GDP-D-mannose + Phosphate | cytosol | 2.7.7.22 | - | -
GDP-D-mannose dehydratase | GDP-D-mannose → GDP-4-dehydro-6-deoxy-D-mannose + H2O | cytosol | 4.2.1.47 | - | -
Myo-inositol 1-phosphatase | H2O + 1D-myo-Inositol 1-phosphate → Myo-Inositol + Phosphate | cytosol | 3.1.3.25 | - | -
Undecaprenyl-diphosphatase | H2O + Undecaprenyl diphosphate → H+ + Phosphate + Undecaprenyl phosphate | cytosol | - | - | -
Undecaprenyl-diphosphatase (periplasm) | H2O + Undecaprenyl diphosphate → H+ + Phosphate + Undecaprenyl phosphate | periplasm | - | - | -
D-alanine-D-alanine ligase (reversible) | 2 D-Alanine + ATP C10H12N5O13P3 ⇌ ADP C10H12N5O10P2 + D-Alanyl-D-alanine + H+ + Phosphate | cytosol | 6.3.2.4 | - | -
3-oxoacyl-[acyl-carrier-protein] reductase (n-C4:0) | Acetoacetyl-ACP + H+ + NADPH ⇌ (3R)-3-Hydroxyacyl-[acyl-carrier protein] + NADP+ | cytosol | 1.1.1.100 | - | -
3-hydroxyacyl-[acyl-carrier-protein] dehydratase (n-C4:0) | (3R)-3-Hydroxyacyl-[acyl-carrier protein] → But-2-enoyl-[acyl-carrier protein] + H2O | cytosol | 4.2.1.58 | - | -
Enoyl-[acyl-carrier-protein] reductase (NADPH) (n-C4:0) | But-2-enoyl-[acyl-carrier protein] + H+ + NADPH → Butyryl-ACP (n-C4:0ACP) + NADP+ | cytosol | 2.3.1.86 | - | -
3-oxoacyl-[acyl-carrier-protein] synthase (n-C6:0) | Butyryl-ACP (n-C4:0ACP) + H+ + Malonyl-[acyl-carrier protein] → 3-Oxohexanoyl-[acyl-carrier protein] + Acyl carrier protein + CO2 | cytosol | 2.3.1.86 | - | -
3-oxoacyl-[acyl-carrier-protein] reductase (n-C6:0) | 3-Oxohexanoyl-[acyl-carrier protein] + H+ + NADPH ⇌ (R)-3-Hydroxyhexanoyl-[acyl-carrier protein] + NADP+ | cytosol | 1.1.1.100, 2.3.1.-, 2.3.1.85 | - | -
3-hydroxyacyl-[acyl-carrier-protein] dehydratase (n-C6:0) | (R)-3-Hydroxyhexanoyl-[acyl-carrier protein] → H2O + Trans-Hex-2-enoyl-[acyl-carrier protein] | cytosol | 2.3.1.-, 2.3.1.85, 2.3.1.86 | - | -
Enoyl-[acyl-carrier-protein] reductase (NADPH) (n-C6:0) | H+ + NADPH + Trans-Hex-2-enoyl-[acyl-carrier protein] → Hexanoyl-ACP (n-C6:0ACP) + NADP+ | cytosol | 2.3.1.86 | - | -
3-oxoacyl-[acyl-carrier-protein] synthase (n-C8:0) | H+ + Hexanoyl-ACP (n-C6:0ACP) + Malonyl-[acyl-carrier protein] → 3-Oxooctanoyl-[acyl-carrier protein] + Acyl carrier protein + CO2 | cytosol | 2.3.1.86 | - | -
3-oxoacyl-[acyl-carrier-protein] reductase (n-C8:0) | 3-Oxooctanoyl-[acyl-carrier protein] + H+ + NADPH ⇌ (R)-3-Hydroxyoctanoyl-[acyl-carrier protein] + NADP+ | cytosol | 1.1.1.100, 2.3.1.-, 2.3.1.85 | - | -
3-hydroxyacyl-[acyl-carrier-protein] dehydratase (n-C8:0) | (R)-3-Hydroxyoctanoyl-[acyl-carrier protein] → H2O + Trans-Oct-2-enoyl-[acyl-carrier protein] | cytosol | 2.3.1.-, 2.3.1.85, 2.3.1.86 | - | -
Enoyl-[acyl-carrier-protein] reductase (NADPH) (n-C8:0) | H+ + NADPH + Trans-Oct-2-enoyl-[acyl-carrier protein] → NADP+ + Octanoyl-ACP (n-C8:0ACP) | cytosol | 2.3.1.86 | - | -
Fatty-acyl-ACP hydrolase | H2O + Octanoyl-ACP (n-C8:0ACP) → Acyl carrier protein + H+ + Octanoate (n-C8:0) | cytosol | 3.1.2.21 | - | -
3-oxoacyl-[acyl-carrier-protein] synthase (n-C10:0) | H+ + Malonyl-[acyl-carrier protein] + Octanoyl-ACP (n-C8:0ACP) → 3-Oxodecanoyl-[acyl-carrier protein] + Acyl carrier protein + CO2 | cytosol | 2.3.1.86 | - | -
3-oxoacyl-[acyl-carrier-protein] reductase (n-C10:0) | 3-Oxodecanoyl-[acyl-carrier protein] + H+ + NADPH ⇌ (R)-3-Hydroxydecanoyl-[acyl-carrier protein] + NADP+ | cytosol | 1.1.1.100, 2.3.1.-, 2.3.1.85 | - | -
3-hydroxyacyl-[acyl-carrier-protein] dehydratase (n-C10:0) | (R)-3-Hydroxydecanoyl-[acyl-carrier protein] → H2O + Trans-Dec-2-enoyl-[acyl-carrier protein] | cytosol | 2.3.1.-, 2.3.1.85, 2.3.1.86 | - | -
Trans-2-decenoyl-ACP isomerase | Trans-Dec-2-enoyl-[acyl-carrier protein] ⇌ Cis-dec-3-enoyl-[acyl-carrier protein] (n-C10:1) | cytosol | - | - | -
3-oxoacyl-[acyl-carrier-protein] synthase (n-C12:1) | Cis-dec-3-enoyl-[acyl-carrier protein] (n-C10:1) + H+ + Malonyl-[acyl-carrier protein] → 3-oxo-cis-dodec-5-enoyl-[acyl-carrier protein] + Acyl carrier protein + CO2 | cytosol | 2.3.1.41 | - | -
3-oxoacyl-[acyl-carrier-protein] reductase (n-C12:1) | 3-oxo-cis-dodec-5-enoyl-[acyl-carrier protein] + H+ + NADPH → (R)-3-hydroxy-cis-dodec-5-enoyl-[acyl-carrier protein] + NADP+ | cytosol | 1.1.1.100 | - | -
3-hydroxyacyl-[acyl-carrier-protein] dehydratase (n-C12:1) | (R)-3-hydroxy-cis-dodec-5-enoyl-[acyl-carrier protein] → H2O + Trans-3-cis-5-dodecenoyl-[acyl-carrier protein] | cytosol | 4.2.1.61 | - | -
Enoyl-[acyl-carrier-protein] reductase (NADH) (n-C12:1) | H+ + NADH + Trans-3-cis-5-dodecenoyl-[acyl-carrier protein] → Cis-dodec-5-enoyl-[acyl-carrier protein] (n-C12:1) + NAD+ | cytosol | 1.3.1.9 | - | -
3-oxoacyl-[acyl-carrier-protein] synthase (n-C14:1) | Cis-dodec-5-enoyl-[acyl-carrier protein] (n-C12:1) + H+ + Malonyl-[acyl-carrier protein] → 3-oxo-cis-myristol-7-eoyl-[acyl-carrier protein] + Acyl carrier protein + CO2 | cytosol | 2.3.1.41 | - | -
3-oxoacyl-[acyl-carrier-protein] reductase (n-C14:1) | 3-oxo-cis-myristol-7-eoyl-[acyl-carrier protein] + H+ + NADPH → (R)-3-hydroxy-cis-myristol-7-eoyl-[acyl-carrier protein] + NADP+ | cytosol | 1.1.1.100 | - | -
3-hydroxyacyl-[acyl-carrier-protein] dehydratase (n-C14:1) | (R)-3-hydroxy-cis-myristol-7-eoyl-[acyl-carrier protein] → H2O + Trans-3-cis-7-myristoleoyl-[acyl-carrier protein] | cytosol | 4.2.1.61 | - | -
Enoyl-[acyl-carrier-protein] reductase (NADPH) (n-C14:1) | H+ + NADPH + Trans-3-cis-7-myristoleoyl-[acyl-carrier protein] → NADP+ + Cis-tetradec-7-enoyl-[acyl-carrier protein] (n-C14:1) | cytosol | 1.3.1.10 | - | -
Fatty-acyl-ACP hydrolase | H2O + Cis-tetradec-7-enoyl-[acyl-carrier protein] (n-C14:1) → Acyl carrier protein + H+ + Tetradecenoate (n-C14:1) | cytosol | 3.1.2.14 | - | -
3-oxoacyl-[acyl-carrier-protein] synthase (n-C16:1) | H+ + Malonyl-[acyl-carrier protein] + Cis-tetradec-7-enoyl-[acyl-carrier protein] (n-C14:1) → 3-oxo-cis-palm-9-eoyl-[acyl-carrier protein] + Acyl carrier protein + CO2 | cytosol | 2.3.1.41 | - | -
3-oxoacyl-[acyl-carrier-protein] reductase (n-C16:1) | 3-oxo-cis-palm-9-eoyl-[acyl-carrier protein] + H+ + NADPH → (R)-3-hydroxy-cis-palm-9-eoyl-[acyl-carrier protein] + NADP+ | cytosol | 1.1.1.100 | - | -
3-hydroxyacyl-[acyl-carrier-protein] dehydratase (n-C16:1) | (R)-3-hydroxy-cis-palm-9-eoyl-[acyl-carrier protein] → H2O + Trans-3-cis-9-palmitoleoyl-[acyl-carrier protein] | cytosol | 4.2.1.61 | - | -
Enoyl-[acyl-carrier-protein] reductase (NADPH) (n-C16:1) | H+ + NADPH + Trans-3-cis-9-palmitoleoyl-[acyl-carrier protein] → Cis-hexadec-9-enoyl-[acyl-carrier protein] (n-C16:1) + NADP+ | cytosol | 1.3.1.10 | - | -
Fatty-acyl-ACP hydrolase | H2O + Cis-hexadec-9-enoyl-[acyl-carrier protein] (n-C16:1) → Acyl carrier protein + H+ + Hexadecenoate (n-C16:1) | cytosol | 3.1.2.14 | - | -
3-oxoacyl-[acyl-carrier-protein] synthase (n-C18:1) | H+ + Cis-hexadec-9-enoyl-[acyl-carrier protein] (n-C16:1) + Malonyl-[acyl-carrier protein] → 3-oxo-cis-vacc-11-enoyl-[acyl-carrier protein] + Acyl carrier protein + CO2 | cytosol | 2.3.1.179 | - | -
3-oxoacyl-[acyl-carrier-protein] reductase (n-C18:1) | 3-oxo-cis-vacc-11-enoyl-[acyl-carrier protein] + H+ + NADPH → (R)-3-hydroxy-cis-vacc-11-enoyl-[acyl-carrier protein] + NADP+ | cytosol | 1.1.1.100 | - | -
3-hydroxyacyl-[acyl-carrier-protein] dehydratase (n-C18:1) | (R)-3-hydroxy-cis-vacc-11-enoyl-[acyl-carrier protein] → H2O + Trans-3-cis-11-vacceoyl-[acyl-carrier protein] | cytosol | 4.2.1.61 | - | -
Enoyl-[acyl-carrier-protein] reductase (NADPH) (n-C18:1) | H+ + NADPH + Trans-3-cis-11-vacceoyl-[acyl-carrier protein] → NADP+ + Cis-octadec-11-enoyl-[acyl-carrier protein] (n-C18:1) | cytosol | 1.3.1.10 | - | -
Enoyl-[acyl-carrier-protein] reductase (NADPH) (n-C12:1) | H+ + NADPH + Trans-3-cis-5-dodecenoyl-[acyl-carrier protein] → Cis-dodec-5-enoyl-[acyl-carrier protein] (n-C12:1) + NADP+ | cytosol | 1.3.1.10 | - | -
Enoyl-[acyl-carrier-protein] reductase (NADPH) (n-C10:0) | H+ + NADPH + Trans-Dec-2-enoyl-[acyl-carrier protein] → Decanoyl-ACP (n-C10:0ACP) + NADP+ | cytosol | 2.3.1.86 | - | -
Fatty-acyl-ACP hydrolase | Decanoyl-ACP (n-C10:0ACP) + H2O → Acyl carrier protein + Decanoate (n-C10:0) + H+ | cytosol | 3.1.2.21 | - | -
3-oxoacyl-[acyl-carrier-protein] synthase (n-C12:0) | Decanoyl-ACP (n-C10:0ACP) + H+ + Malonyl-[acyl-carrier protein] → 3-Oxododecanoyl-[acyl-carrier protein] + Acyl carrier protein + CO2 | cytosol | 2.3.1.86 | - | -
3-oxoacyl-[acyl-carrier-protein] reductase (n-C12:0) | 3-Oxododecanoyl-[acyl-carrier protein] + H+ + NADPH ⇌ (R)-3-Hydroxydodecanoyl-[acyl-carrier protein] + NADP+ | cytosol | 1.1.1.100, 2.3.1.-, 2.3.1.85 | - | -
3-hydroxyacyl-[acyl-carrier-protein] dehydratase (n-C12:0) | (R)-3-Hydroxydodecanoyl-[acyl-carrier protein] → H2O + Trans-Dodec-2-enoyl-[acyl-carrier protein] | cytosol | 2.3.1.-, 2.3.1.85, 2.3.1.86 | - | -
Enoyl-[acyl-carrier-protein] reductase (NADPH) (n-C12:0) | H+ + NADPH + Trans-Dodec-2-enoyl-[acyl-carrier protein] → Dodecanoyl-ACP (n-C12:0ACP) + NADP+ | cytosol | 2.3.1.86 | - | -
Fatty-acyl-ACP hydrolase | Dodecanoyl-ACP (n-C12:0ACP) + H2O → Acyl carrier protein + Dodecanoate (n-C12:0) + H+ | cytosol | 3.1.2.21 | - | -
3-oxoacyl-[acyl-carrier-protein] synthase (n-C14:0) | Dodecanoyl-ACP (n-C12:0ACP) + H+ + Malonyl-[acyl-carrier protein] → 3-Oxotetradecanoyl-[acyl-carrier protein] + Acyl carrier protein + CO2 | cytosol | 2.3.1.86 | - | -
3-oxoacyl-[acyl-carrier-protein] reductase (n-C14:0) | 3-Oxotetradecanoyl-[acyl-carrier protein] + H+ + NADPH ⇌ (R)-3-Hydroxytetradecanoyl-[acyl-carrier protein] + NADP+ | cytosol | 1.1.1.100, 2.3.1.-, 2.3.1.85 | - | -
3-hydroxyacyl-[acyl-carrier-protein] dehydratase (n-C14:0) | (R)-3-Hydroxytetradecanoyl-[acyl-carrier protein] → H2O + Trans-Tetradec-2-enoyl-[acyl-carrier protein] | cytosol | 2.3.1.-, 2.3.1.85, 2.3.1.86 | - | -
Enoyl-[acyl-carrier-protein] reductase (NADPH) (n-C14:0) | H+ + NADPH + Trans-Tetradec-2-enoyl-[acyl-carrier protein] → Myristoyl-ACP (n-C14:0ACP) + NADP+ | cytosol | 2.3.1.86 | - | -
Fatty-acyl-ACP hydrolase | H2O + Myristoyl-ACP (n-C14:0ACP) → Acyl carrier protein + H+ + Tetradecanoate (n-C14:0) | cytosol | 3.1.2.14 | - | -
3-oxoacyl-[acyl-carrier-protein] synthase (n-C16:0) | H+ + Malonyl-[acyl-carrier protein] + Myristoyl-ACP (n-C14:0ACP) → 3-Oxohexadecanoyl-[acyl-carrier protein] + Acyl carrier protein + CO2 | cytosol | 2.3.1.86 | - | -
3-oxoacyl-[acyl-carrier-protein] reductase (n-C16:0) | 3-Oxohexadecanoyl-[acyl-carrier protein] + H+ + NADPH ⇌ R-3-hydroxypalmitoyl-[acyl-carrier protein] + NADP+ | cytosol | 1.1.1.100, 2.3.1.-, 2.3.1.85 | - | -
3-hydroxyacyl-[acyl-carrier-protein] dehydratase (n-C16:0) | R-3-hydroxypalmitoyl-[acyl-carrier protein] → H2O + Trans-Hexadec-2-enoyl-[acyl-carrier protein] | cytosol | 2.3.1.-, 2.3.1.85, 2.3.1.86 | - | -
Enoyl-[acyl-carrier-protein] reductase (NADPH) (n-C16:0) | H+ + NADPH + Trans-Hexadec-2-enoyl-[acyl-carrier protein] → NADP+ + Palmitoyl-ACP (n-C16:0ACP) | cytosol | 1.3.1.10 | - | -
Fatty-acyl-ACP hydrolase | H2O + Palmitoyl-ACP (n-C16:0ACP) → Acyl carrier protein + H+ + Hexadecanoate (n-C16:0) | cytosol | 3.1.2.14 | - | -
3-oxoacyl-[acyl-carrier-protein] synthase (n-C18:0) | H+ + Malonyl-[acyl-carrier protein] + Palmitoyl-ACP (n-C16:0ACP) → 3-Oxooctadecanoyl-[acyl-carrier protein] + Acyl carrier protein + CO2 | cytosol | 2.3.1.41 | - | -
3-oxoacyl-[acyl-carrier-protein] reductase (n-C18:0) | 3-Oxooctadecanoyl-[acyl-carrier protein] + H+ + NADPH ⇌ (R)-3-Hydroxyoctadecanoyl-[acyl-carrier protein] + NADP+ | cytosol | 1.1.1.100 | - | -
3-hydroxyacyl-[acyl-carrier-protein] dehydratase (n-C18:0) | (R)-3-Hydroxyoctadecanoyl-[acyl-carrier protein] → H2O + Trans-octadec-2-enoyl-[acyl-carrier protein] | cytosol | 2.3.1.-, 4.2.1.-, 4.2.1.61 | - | -
Enoyl-[acyl-carrier-protein] reductase (NADPH) (n-C18:0) | H+ + NADPH + Trans-octadec-2-enoyl-[acyl-carrier protein] → NADP+ + Octadecanoyl-ACP (n-C18:0ACP) | cytosol | 1.3.1.10 | - | -

Subsystem: Cell Envelope Biosynthesis